One subsystem of ThominisUnknown (maureencarey/paradigm), a genome-scale metabolic model of an organism or community that the file does not name: 4 reactions and 2 genes.
The model file names no subsystems; reactions are grouped by the subsystem or pathway that their identifiers have in BiGG, VMH, KEGG or MetaCyc, so a group may be only a fragment of its pathway.

1. Methionine adenosyltransferase, EC 2.5.1.6
   ATP + H2O + L-Methionine => S-Adenosyl-L-methionine + Phosphate + Diphosphate  (cytoplasm)
   Genes: THOM_3143-t26_1-p1

2. Diphthine synthase, EC 2.1.1.98
   S-Adenosyl-L-methionine + 2 3 Carboxy 3 aminopropyl L histidine => S-Adenosyl-L-homocysteine + 2 3 Carboxy 3 methylammonio propyl L histidine + H+  (cytoplasm)
   Genes: THOM_2802-t26_1-p1

3. O succinylhomoserine lyase  H2S, EC 2.5.1.-, 2.5.1.48
   Hydrogen sulfide + O-Succinyl-L-homoserine => L-Homocysteine + Succinate  (cytoplasm)

4. Methionine adenosyltransferase, mitochondria, EC 2.5.1.6
   ATP + H2O + L-Methionine => S-Adenosyl-L-methionine + H+ + Phosphate + Diphosphate  (cytoplasm)
   Genes: THOM_3143-t26_1-p1

Subsystem: Methionine Metabolism